Btheta.tcds.top5.gramNegN.cim8.manual (NoraBeier/cAAMsGEMs_of_SIHUMIx): Glutamate metabolism
Organism: an organism or community that the file does not name
8 reactions and 9 genes.
The model file names no subsystems; reactions are grouped by the subsystem or pathway that their identifiers have in BiGG, VMH, KEGG or MetaCyc, so a group may be only a fragment of its pathway.

1. Glutaminase, EC 1.4.1.13, 1.4.7.1, 3.5.1.2, 3.5.1.38, 4.3.3.6, 6.3.4.2, 6.3.5.2, 6.3.5.4, 6.3.5.5
   L-Glutamine + H2O → L-Glutamate + Ammonium  (periplasm)
   Genes: lcl_CP040530_1_prot_QMW85198_1_647 or lcl_CP040530_1_prot_QMW87573_1_3241

2. UDP N acetylglucosamine diphosphorylase, EC 2.7.7.23
   N-Acetyl-D-glucosamine 1-phosphate + H+ + UTP ⇌ Diphosphate + UDP-N-acetyl-D-galactosamine  (cytosol)

3. Glutamine synthetase, EC 6.3.1.2
   ATP + L-Glutamate + Ammonium → ADP + L-Glutamine + H+ + Phosphate  (cytosol)
   Genes: lcl_CP040530_1_prot_QMW87814_1_3510

4. Glutaminase, EC 1.4.1.13, 1.4.7.1, 3.5.1.2, 3.5.1.38, 4.3.3.6, 6.3.4.2, 6.3.5.2, 6.3.5.4, 6.3.5.5
   L-Glutamine + H2O → L-Glutamate + Ammonium  (cytosol)
   Genes: lcl_CP040530_1_prot_QMW85016_1_451

5. Glutamate Decarboxylase, EC 4.1.1.15
   L-Glutamate + H+ → 4-Aminobutanoate + CO2  (cytosol)
   Genes: lcl_CP040530_1_prot_QMW85015_1_450

6. Glutamate dehydrogenase (NADP), EC 1.4.1.13, 1.4.1.3, 1.4.1.4
   L-Glutamate + H2O + Nicotinamide adenine dinucleotide phosphate ⇌ 2-Oxoglutarate + H+ + Nicotinamide adenine dinucleotide phosphate - reduced + Ammonium  (cytosol)
   Genes: lcl_CP040530_1_prot_QMW88912_1_4722

7. Glutamate synthase  NADH2, EC 1.4.1.14
   2-Oxoglutarate + L-Glutamine + H+ + Nicotinamide adenine dinucleotide - reduced → 2 L-Glutamate + Nicotinamide adenine dinucleotide  (cytosol)
   Genes: lcl_CP040530_1_prot_QMW88460_1_4216

8. Glutamate synthase (NADPH), EC 1.4.1.13
   2-Oxoglutarate + L-Glutamine + H+ + Nicotinamide adenine dinucleotide phosphate - reduced → 2 L-Glutamate + Nicotinamide adenine dinucleotide phosphate  (cytosol)
   Genes: lcl_CP040530_1_prot_QMW88460_1_4216 or (lcl_CP040530_1_prot_QMW87597_1_3267 and lcl_CP040530_1_prot_QMW87598_1_3268)